Valine, leucine and isoleucine degradation in Lactobacillus crispatus
Subsystem of Lactobacillus crispatus strain ATCC 33820 (Tjmoutinho/Lactobacillus), a genome-scale metabolic model of Lactobacillus crispatus. It holds 4 reactions and 1 gene.
The model file names no subsystems; reactions are grouped by the subsystem or pathway that their identifiers have in BiGG, VMH, KEGG or MetaCyc, so a group may be only a fragment of its pathway.

reaction | equation | compartment | EC | gene rule | PMID
rxn00676_c: acetyl-CoA:propanoyl-CoA 2-C-acetyltransferase | Acetyl-CoA + Propionyl-CoA <-> CoA + 2-Methylacetoacetyl-CoA | cytosol | 2.3.1.16, 2.3.1.9 | 47770__SBML_DOT@SBML_DOT__peg_._1350 | -
rxn00804_c: L-leucine:NAD+ oxidoreductase(deaminating) | H2O + NAD + L-Leucine -> NADH + NH3 + H+ + 4MOP | cytosol | 1.4.1.9 | - | -
rxn01575_c: L-Isoleucine:2-oxoglutarate aminotransferase | 2-Oxoglutarate + L-Isoleucine -> L-Glutamate + 3MOP | cytosol | 2.6.1.42 | - | -
rxn00806_c: L-Leucine:2-oxoglutarate aminotransferase | 2-Oxoglutarate + L-Leucine -> L-Glutamate + 4MOP | cytosol | 2.6.1.42, 2.6.1.6, 2.6.1.67 | - | -